Cardiolipin Biosynthesis CL(18:0/18:1(9Z)/22:5(4Z,7Z,10Z,13Z,16Z)/22:5(4Z,7Z,10Z,13Z,16Z)) (SMP0078391, PW079407)

Organism: Bos taurus
Category: Metabolic

Summary
Cardiolipin (CL) is an important component of the inner mitochondrial membrane where it constitutes about 20% of the total lipid composition. It is essential for the optimal function of numerous enzymes that are involved in mitochondrial energy metabolism. (Wikipedia) Cardiolipin biosynthesis occurs mainly in the mitochondria, but there also exists an alternative synthesis route for CDP-diacylglycerol that takes place in the endoplasmic reticulum. This second route may supplement this pathway. All membrane-localized enzymes are coloured dark green in the image. First, dihydroxyacetone phosphate (or glycerone phosphate) from glycolysis is used by the cytosolic enzyme glycerol-3-phosphate dehydrogenase [NAD(+)] to synthesize sn-glycerol 3-phosphate. Second, the mitochondrial outer membrane enzyme glycerol-3-phosphate acyltransferase esterifies an acyl-group to the sn-1 position of sn-glycerol 3-phosphate to form 1-acyl-sn-glycerol 3-phosphate (lysophosphatidic acid or LPA). Third, the enzyme 1-acyl-sn-glycerol-3-phosphate acyltransferase converts LPA into phosphatidic acid (PA or 1,2-diacyl-sn-glycerol 3-phosphate) by esterifying an acyl-group to the sn-2 position of the glycerol backbone. PA is then transferred to the inner mitochondrial membrane to continue cardiolipin synthesis. Fourth, magnesium-dependent phosphatidate cytidylyltransferase catalyzes the conversion of PA into CDP-diacylglycerol. Fifth, CDP-diacylglycerol--glycerol-3-phosphate 3-phosphatidyltransferase synthesizes phosphatidylglycerophosphate (PGP). Sixth, phosphatidylglycerophosphatase and protein-tyrosine phosphatase dephosphorylates PGP to form phosphatidylglycerol (PG). Last, cardiolipin synthase catalyzes the synthesis of cardiolipin by transferring a phosphatidyl group from a second CDP-diacylglycerol to PG. It requires a divalent metal cation cofactor.

Proteins
Glycerol-3-phosphate dehydrogenase [NAD(+)], cytoplasmic (GPD1, Q5EA88); Phosphatidate cytidylyltransferase 2 (CDS2, A0JNC1); Dihydroxyacetone phosphate acyltransferase (GNPAT, A4IF87); CDP-diacylglycerol--glycerol-3-phosphate 3-phosphatidyltransferase, mitochondrial (PGS1, Q2KJ28); CRLS1 protein (CRLS1, A5PJS7); Protein tyrosine phosphatase, mitochondrial 1 (PTPMT1, Q2NKZ7); 1-acyl-sn-glycerol-3-phosphate acyltransferase delta (AGPAT4, Q5E9R2)

Metabolites
CDP-DG(18:0/18:1(9Z)); CDP-DG(22:5(4Z,7Z,10Z,13Z,16Z)/22:5(4Z,7Z,10Z,13Z,16Z)); CL(18:0/18:1(9Z)/22:5(4Z,7Z,10Z,13Z,16Z)/22:5(4Z,7Z,10Z,13Z,16Z)); Coenzyme A; Cytidine monophosphate; Cytidine triphosphate; Dihydroxyacetone phosphate; Glycerol 3-phosphate; Hydrogen Ion; LPA(18:0/0:0); NAD; NADH; Oleoyl-CoA; PA(18:0/18:1(9Z)); PG(18:0/18:1(9Z)); PGP(18:0/18:1(9Z)); Phosphate; Pyrophosphate; Stearoyl-CoA; Water

Reactions and transport
1. NADH + Dihydroxyacetone phosphate + Hydrogen Ion => NAD + Glycerol 3-phosphate; catalysed by Glycerol-3-phosphate dehydrogenase [NAD(+)], cytoplasmic (GPD1)
2. Stearoyl-CoA + Glycerol 3-phosphate => Coenzyme A + LPA(18:0/0:0); catalysed by Dihydroxyacetone phosphate acyltransferase (GNPAT)
3. LPA(18:0/0:0) + Oleoyl-CoA => Coenzyme A + PA(18:0/18:1(9Z)); catalysed by 1-acyl-sn-glycerol-3-phosphate acyltransferase delta (AGPAT4)
4. Transport: PA(18:0/18:1(9Z)) [Mitochondrial Outer Membrane] => PA(18:0/18:1(9Z)) [Mitochondrial Inner Membrane]
5. Cytidine triphosphate + PA(18:0/18:1(9Z)) => CDP-DG(18:0/18:1(9Z)) + Pyrophosphate; catalysed by Phosphatidate cytidylyltransferase 2 (CDS2); EC 2.7.7.41
6. CDP-DG(18:0/18:1(9Z)) + Glycerol 3-phosphate => Cytidine monophosphate + PGP(18:0/18:1(9Z)); catalysed by CDP-diacylglycerol--glycerol-3-phosphate 3-phosphatidyltransferase, mitochondrial (PGS1); EC 2.7.8.5
7. Water + PGP(18:0/18:1(9Z)) => PG(18:0/18:1(9Z)) + Phosphate; catalysed by Protein tyrosine phosphatase, mitochondrial 1 (PTPMT1)
8. PG(18:0/18:1(9Z)) + CDP-DG(22:5(4Z,7Z,10Z,13Z,16Z)/22:5(4Z,7Z,10Z,13Z,16Z)) => Cytidine monophosphate + CL(18:0/18:1(9Z)/22:5(4Z,7Z,10Z,13Z,16Z)/22:5(4Z,7Z,10Z,13Z,16Z)); catalysed by CRLS1 protein (CRLS1)

Linked pathways
Glycolysis via Dihydroxyacetone phosphate